# Degradation of aromatic compounds - Oceanispirochaeta crateris
KEGG pathway ock01220
Organism: Oceanispirochaeta crateris (Prokaryotes > Bacteria > Spirochaetota > Oceanispirochaeta)
Genes are placed on KEGG's reference pathway by orthology. The organism may not use every step.
Class: Pathway map

Microorganisms are known to be capable of degrading diverse chemical substances including man-made chemicals in the environment that are mostly aromatic compounds. This diagram illustrates combination patterns of reaction modules for biodegradation of aromatic compounds, consisting of three main types of ring dihydroxylation modules, followed by meta- or ortho-cleavage modules, together with an optional preprocessing module for converting methyl group to carboxyl group on the aromatic ring.

Reactions
* 2-Carboxy-2,5-dihydro-5-oxofuran-2-acetate => 2-Oxo-2,3-dihydrofuran-5-acetate. 2-Carboxy-2,5-dihydro-5-oxofuran-2-acetate <=> 2-Oxo-2,3-dihydrofuran-5-acetate + CO2 (R03470, EC 4.1.1.44). Catalysed by 4-carboxymuconolactone decarboxylase: EXM22_02375.
* 6-Hydroxyhexanoic acid => Adipate semialdehyde. 6-Hydroxyhexanoic acid + NADP+ <=> Adipate semialdehyde + NADPH + H+ (R05231, EC 1.1.1.2). Catalysed by alcohol dehydrogenase (NADP+): EXM22_01250.
